# De Novo Triacylglycerol Biosynthesis TG(i-20:0/16:0/14:0) (SMP0039985, PW040889)

Organism: Homo sapiens
Category: Metabolic

## Description
A triglyceride (TG, triacylglycerol, TAG, or triacylglyceride) is an ester derived from glycerol and three fatty acids. Triglycerides are the main constituents of body fat in humans and other animals, as well as vegetable fat. They are also present in the blood to enable the bidirectional transference of adipose fat and blood glucose from the liver, and are a major component of human skin oils. (Wikipedia) De novo biosynthesis of triglycerides is also known as the phosphatidic acid pathway, and it is mainly associated with the liver and adipose tissue. All membrane-localized enzymes are coloured dark green in the image. First, dihydroxyacetone phosphate (or glycerone phosphate) from glycolysis is used by the cytosolic enzyme glycerol-3-phosphate dehydrogenase [NAD(+)] to synthesize sn-glycerol 3-phosphate. Second, the mitochondrial outer membrane enzyme glycerol-3-phosphate acyltransferase esterifies an acyl-group to the sn-1 position of sn-glycerol 3-phosphate to form 1-acyl-sn-glycerol 3-phosphate (lysophosphatidic acid or LPA). The next three steps are localized to the endoplasmic reticulum membrane. The enzyme 1-acyl-sn-glycerol-3-phosphate acyltransferase converts LPA into phosphatidic acid (1,2-diacyl-sn-glycerol 3-phosphate) by esterifying an acyl-group to the sn-2 position of the glycerol backbone. Next, magnesium-dependent phosphatidate phosphatase catalyzes the conversion of phosphatidic acid into diacylglycerol. Last, the enzyme diacylglycerol O-acyltransferase synthesizes triacylglycerol from diacylglycerol and a fatty acyl-CoA.

## Proteins
Glycerol-3-phosphate acyltransferase 1, mitochondrial (GPAM, Q9HCL2); Glycerol-3-phosphate dehydrogenase [NAD(+)], cytoplasmic (GPD1, P21695); 1-acyl-sn-glycerol-3-phosphate acyltransferase alpha (AGPAT1, Q99943); Diacylglycerol O-acyltransferase 1 (DGAT1, O75907); Phosphatidate phosphatase LPIN1 (LPIN1, Q14693)

## Metabolites
Coenzyme A; DG(i-20:0/16:0/0:0); Dihydroxyacetone phosphate; Glycerol 3-phosphate; Hydrogen Ion; Isoeicosanoyl-CoA; LPA(i-20:0/0:0); NAD; NADH; PA(i-20:0/16:0); Palmityl-CoA; Phosphate; TG(i-20:0/16:0/14:0); Tetradecanoyl-CoA; Water

## Reactions and transport
1. NADH + Dihydroxyacetone phosphate + Hydrogen Ion => NAD + Glycerol 3-phosphate; catalysed by Glycerol-3-phosphate dehydrogenase [NAD(+)], cytoplasmic (GPD1)
2. Isoeicosanoyl-CoA + Glycerol 3-phosphate => Coenzyme A + LPA(i-20:0/0:0); catalysed by Glycerol-3-phosphate acyltransferase 1, mitochondrial (GPAM)
3. LPA(i-20:0/0:0) + Palmityl-CoA => Coenzyme A + PA(i-20:0/16:0); catalysed by 1-acyl-sn-glycerol-3-phosphate acyltransferase alpha (AGPAT1)
4. PA(i-20:0/16:0) + Water => DG(i-20:0/16:0/0:0) + Phosphate; catalysed by Phosphatidate phosphatase LPIN1 (LPIN1)
5. DG(i-20:0/16:0/0:0) + Tetradecanoyl-CoA => Coenzyme A + TG(i-20:0/16:0/14:0); catalysed by Diacylglycerol O-acyltransferase 1 (DGAT1)

## Linked pathways
Glycolysis via Dihydroxyacetone phosphate

## References
PMID 18238778, PMID 21873652, PMID 16214399, PMID 8944226, PMID 24549054, PMID 7772607, PMID 14702039, PMID 17974005